# Cardiolipin Biosynthesis CL(a-13:0/i-22:0/a-17:0/i-14:0) (SMP0048539, PW049446)

Organism: Homo sapiens
Category: Disease

## Description
Cardiolipin (CL) is an important component of the inner mitochondrial membrane where it constitutes about 20% of the total lipid composition. It is essential for the optimal function of numerous enzymes that are involved in mitochondrial energy metabolism. (Wikipedia) Cardiolipin biosynthesis occurs mainly in the mitochondria, but there also exists an alternative synthesis route for CDP-diacylglycerol that takes place in the endoplasmic reticulum. This second route may supplement this pathway. All membrane-localized enzymes are coloured dark green in the image. First, dihydroxyacetone phosphate (or glycerone phosphate) from glycolysis is used by the cytosolic enzyme glycerol-3-phosphate dehydrogenase [NAD(+)] to synthesize sn-glycerol 3-phosphate. Second, the mitochondrial outer membrane enzyme glycerol-3-phosphate acyltransferase esterifies an acyl-group to the sn-1 position of sn-glycerol 3-phosphate to form 1-acyl-sn-glycerol 3-phosphate (lysophosphatidic acid or LPA). Third, the enzyme 1-acyl-sn-glycerol-3-phosphate acyltransferase converts LPA into phosphatidic acid (PA or 1,2-diacyl-sn-glycerol 3-phosphate) by esterifying an acyl-group to the sn-2 position of the glycerol backbone. PA is then transferred to the inner mitochondrial membrane to continue cardiolipin synthesis. Fourth, magnesium-dependent phosphatidate cytidylyltransferase catalyzes the conversion of PA into CDP-diacylglycerol. Fifth, CDP-diacylglycerol--glycerol-3-phosphate 3-phosphatidyltransferase synthesizes phosphatidylglycerophosphate (PGP). Sixth, phosphatidylglycerophosphatase and protein-tyrosine phosphatase dephosphorylates PGP to form phosphatidylglycerol (PG). Last, cardiolipin synthase catalyzes the synthesis of cardiolipin by transferring a phosphatidyl group from a second CDP-diacylglycerol to PG. It requires a divalent metal cation cofactor. Newly synthesized cardiolipins undergo remodeling, a process carried out by the enzyme tafazzin. A mutated tafazzin gene disrupts this post-synthetic remodeling and causes Barth syndrome (BTHS), an X-linked human disease (PMID: 16973164). BTHS patients seem to lack acyl specificity and consequently, many potential cardiolipin species can exist (PMID: 16226238).

## Reactions
1. NADH + Dihydroxyacetone phosphate + Hydrogen Ion => NAD + Glycerol 3-phosphate; catalysed by Glycerol-3-phosphate dehydrogenase [NAD(+)], cytoplasmic (GPD1)
2. Anteisotridecanoyl-CoA + Glycerol 3-phosphate => Coenzyme A + LPA(a-13:0/0:0); catalysed by Glycerol-3-phosphate acyltransferase 1, mitochondrial (GPAM)
3. LPA(a-13:0/0:0) + Isodocosanoyl-CoA => Coenzyme A + PA(a-13:0/i-22:0); catalysed by 1-acyl-sn-glycerol-3-phosphate acyltransferase epsilon (AGPAT5)
4. Cytidine triphosphate + PA(a-13:0/i-22:0) => CDP-DG(a-13:0/i-22:0) + Pyrophosphate; catalysed by Phosphatidate cytidylyltransferase 2 (CDS2); EC 2.7.7.41
5. CDP-DG(a-13:0/i-22:0) + Glycerol 3-phosphate => PGP(a-13:0/i-22:0) + Cytidine monophosphate; catalysed by CDP-diacylglycerol--glycerol-3-phosphate 3-phosphatidyltransferase, mitochondrial (PGS1); EC 2.7.8.5
6. PGP(a-13:0/i-22:0) + Water => PG(a-13:0/i-22:0) + Phosphate; catalysed by Phosphatidylglycerophosphatase and protein-tyrosine phosphatase 1 (PTPMT1)
7. CDP-DG(a-17:0/i-14:0) + PG(a-13:0/i-22:0) => Cytidine monophosphate + CL(a-13:0/i-22:0/a-17:0/i-14:0); catalysed by Cardiolipin synthase (CRLS1)

## Linked pathways
Glycolysis via Dihydroxyacetone phosphate

## Proteins
Phosphatidate cytidylyltransferase 2 (CDS2, O95674); Cardiolipin synthase (CRLS1, Q9UJA2); CDP-diacylglycerol--glycerol-3-phosphate 3-phosphatidyltransferase, mitochondrial (PGS1, Q32NB8); Glycerol-3-phosphate acyltransferase 1, mitochondrial (GPAM, Q9HCL2); Glycerol-3-phosphate dehydrogenase [NAD(+)], cytoplasmic (GPD1, P21695); Phosphatidylglycerophosphatase and protein-tyrosine phosphatase 1 (PTPMT1, Q8WUK0); 1-acyl-sn-glycerol-3-phosphate acyltransferase epsilon (AGPAT5, Q9NUQ2)

## Metabolites
Anteisotridecanoyl-CoA; CDP-DG(a-13:0/i-22:0); CDP-DG(a-17:0/i-14:0); CL(a-13:0/i-22:0/a-17:0/i-14:0); Coenzyme A; Cytidine monophosphate; Cytidine triphosphate; Dihydroxyacetone phosphate; Glycerol 3-phosphate; Hydrogen Ion; Isodocosanoyl-CoA; LPA(a-13:0/0:0); NAD; NADH; PA(a-13:0/i-22:0); PG(a-13:0/i-22:0); PGP(a-13:0/i-22:0); Phosphate; Pyrophosphate; Water

## References
PMID 16678169, PMID 21173190, PMID 22409430, PMID 18238778, PMID 16460752, PMID 24549054, PMID 7772607, PMID 14702039, PMID 17974005